One subsystem of Generated from BioCyc Pathway/Genome Database (bernardnguyen/RetSynth), a genome-scale metabolic model of an organism or community that the file does not name: 11 reactions and 4 genes.

- L-thyroxine + a reduced electron acceptor → 3,3',5'-triiodo-L-thyronine + iodide + an oxidized electron acceptor + H+ in the CCO-CYTOSOL. 1.97.1.11-RXN (EC 1.21.99.3), encoded by (G-11348) or (HS11928).
- 3,3',5'-triiodo-L-thyronine + a reduced electron acceptor → 3',5'-diiodothyronine + an oxidized electron acceptor + iodide + H+ in the CCO-CYTOSOL. 3,3',5'-triiodo-L-thyronine 3-deiodinase, encoded by HS11928.
- 3',5'-diiodothyronine + a reduced electron acceptor → 3'-monoiodothyronine + an oxidized electron acceptor + iodide + H+ in the CCO-CYTOSOL. 3',5'-diiodothyronine 5'-deiodinase (EC 1.21.99.4), encoded by (G-11348) or (HS00008).
- 3'-monoiodothyronine + a reduced electron acceptor → L-thyronine + an oxidized electron acceptor + iodide + H+ in the CCO-CYTOSOL. 3'-momoiodothyronine 3'-deiodinase, no gene assigned.
- 3,3',5'-triiodo-L-thyronine + a reduced electron acceptor → 3,3'-diiodothyronine + iodide + an oxidized electron acceptor + H+ in the CCO-CYTOSOL. 3,3',5'-triiodo-L-thyronine 5'-deiodinase (EC 1.21.99.4), encoded by (HS00008) or (G-11348).
- 3,3'-diiodothyronine + a reduced electron acceptor → 3-monoiodothyronine + an oxidized electron acceptor + iodide + H+ in the CCO-CYTOSOL. 3,3'-diiodothyronine 3'-deiodinase, encoded by G-12441.
- 3-monoiodothyronine + a reduced electron acceptor → L-thyronine + an oxidized electron acceptor + iodide + H+ in the CCO-CYTOSOL. 3-momoiodothyronine 3-deiodinase, encoded by HS11928.
- 3,3'-diiodothyronine + a reduced electron acceptor → 3'-monoiodothyronine + an oxidized electron acceptor + iodide + H+ in the CCO-CYTOSOL. 3,3'-diiodothyronine 3-deiodinase, encoded by HS11928.
- 3,5,3'-triiodo-L-thyronine + a reduced electron acceptor → 3,3'-diiodothyronine + iodide + an oxidized electron acceptor + H+ in the CCO-CYTOSOL. 3,5,3'-triiodo-L-thyronine 5-deiodinase (EC 1.21.99.3), encoded by (G-12441) or (HS11928).
- 3,5,3'-triiodo-L-thyronine + a reduced electron acceptor → 3,5-diiodothyronine + an oxidized electron acceptor + iodide + H+ in the CCO-CYTOSOL. 3,5,3'-triiodo-L-thyronine 3'-deiodinase, no gene assigned.
- 3,5-diiodothyronine + a reduced electron acceptor → 3-monoiodothyronine + an oxidized electron acceptor + iodide + H+ in the CCO-CYTOSOL. 3,5-diiodothyronine 5-deiodinase (EC 1.21.99.3), encoded by (G-12441) or (HS11928).

Genes: G-12441, HS11928, G-11348, HS00008

Subsystem: thyroid hormone metabolism I (via deiodination)